Reactions with no subsystem in an organism or community that the file does not name (part 39 of 453)
Subsystem of ATLASmodel_new (apachecolab/GEM-Generation-Pipeline), a genome-scale metabolic model of an organism or community that the file does not name. It holds 133845 reactions.

8517. R6774
   Oxygen + OPC4-CoA <=> Hydrogen peroxide|H2O2|Oxydol| + trans-2-Enoyl-OPC4-CoA

8518. R6037
   NADH|DPNH|Reducednicotinamide adenine dinucleotide| + H+ + trans-2-Enoyl-OPC4-CoA <=> NAD+|NAD|Nicotinamideadenine dinucleotide|DPN|Diphosphopyridinenucleotide|Nadide| + OPC4-CoA

8519. R6501
   NADPH + H+ + trans-2-Enoyl-OPC4-CoA <=> NADP+|NADP|Nicotinamideadenine dinucleotide phosphate|beta-Nicotinamideadenine dinucleotide phosphate|TPN|Triphosphopyridinenucleotide| + OPC4-CoA

8520. R13703
   NADPH + Oxygen + H+ + OPC4-CoA <=> H2O + NADP+|NADP|Nicotinamideadenine dinucleotide phosphate|beta-Nicotinamideadenine dinucleotide phosphate|TPN|Triphosphopyridinenucleotide| + 3-Hydroxy-OPC4-CoA

8521. R15928
   NADH|DPNH|Reducednicotinamide adenine dinucleotide| + Oxygen + H+ + OPC4-CoA <=> H2O + NAD+|NAD|Nicotinamideadenine dinucleotide|DPN|Diphosphopyridinenucleotide|Nadide| + 3-Hydroxy-OPC4-CoA

8522. R20173
   Oxygen + 2 H+ + OPC4-CoA <=> H2O + 3-Hydroxy-OPC4-CoA

8523. R2298
   NADH|DPNH|Reducednicotinamide adenine dinucleotide| + H+ + 1-Hexadecyl hexadecanoate <=> NAD+|NAD|Nicotinamideadenine dinucleotide|DPN|Diphosphopyridinenucleotide|Nadide| + Hexadecanal + 1-Hexadecanol

8524. R2300
   NADH|DPNH|Reducednicotinamide adenine dinucleotide| + H+ + Diphosphoryl heptaacyl lipid A <=> NAD+|NAD|Nicotinamideadenine dinucleotide|DPN|Diphosphopyridinenucleotide|Nadide| + Hexadecanal + Diphosphoryl hexaacyl lipid A

8525. R2599
   NADPH + H+ + Diphosphoryl heptaacyl lipid A <=> NADP+|NADP|Nicotinamideadenine dinucleotide phosphate|beta-Nicotinamideadenine dinucleotide phosphate|TPN|Triphosphopyridinenucleotide| + Hexadecanal + Diphosphoryl hexaacyl lipid A

8526. R18340
   2 NADPH + Oxygen + H+ + Diphosphoryl heptaacyl lipid A <=> H2O + 2 NADP+|NADP|Nicotinamideadenine dinucleotide phosphate|beta-Nicotinamideadenine dinucleotide phosphate|TPN|Triphosphopyridinenucleotide| + Hexadecanoic acid + Diphosphoryl hexaacyl lipid A

8527. R28307
   CoA|CoenzymeA|CoA-SH| + Diphosphoryl heptaacyl lipid A <=> Palmitoyl-CoA + Diphosphoryl hexaacyl lipid A

8528. R28965
   sn-Glycerol 3-phosphate + Diphosphoryl heptaacyl lipid A <=> 1-Palmitoylglycerol 3-phosphate + Diphosphoryl hexaacyl lipid A

8529. R29057
   Glycerone phosphate + Diphosphoryl heptaacyl lipid A <=> Palmitoylglycerone phosphate + Diphosphoryl hexaacyl lipid A

8530. R1235
   NADPH + H+ + Palmitoylglycerone phosphate <=> NADP+|NADP|Nicotinamideadenine dinucleotide phosphate|beta-Nicotinamideadenine dinucleotide phosphate|TPN|Triphosphopyridinenucleotide| + 1-Palmitoylglycerol 3-phosphate

8531. R2492
   NADH|DPNH|Reducednicotinamide adenine dinucleotide| + H+ + 1-Palmitoylglycerol 3-phosphate <=> NAD+|NAD|Nicotinamideadenine dinucleotide|DPN|Diphosphopyridinenucleotide|Nadide| + sn-Glycerol 3-phosphate + Hexadecanal

8532. R2313
   NADH|DPNH|Reducednicotinamide adenine dinucleotide| + H+ + 16-Dehydropregnenolone acetate <=> NAD+|NAD|Nicotinamideadenine dinucleotide|DPN|Diphosphopyridinenucleotide|Nadide| + Acetaldehyde + 16,17-Didehydropregnenolone

8533. R2314
   NADH|DPNH|Reducednicotinamide adenine dinucleotide| + H+ + Deoxycorticosterone acetate <=> NAD+|NAD|Nicotinamideadenine dinucleotide|DPN|Diphosphopyridinenucleotide|Nadide| + Acetaldehyde + 11-Deoxycorticosterone

8534. R2613
   NADPH + H+ + Deoxycorticosterone acetate <=> NADP+|NADP|Nicotinamideadenine dinucleotide phosphate|beta-Nicotinamideadenine dinucleotide phosphate|TPN|Triphosphopyridinenucleotide| + Acetaldehyde + 11-Deoxycorticosterone

8535. R6068
   NADH|DPNH|Reducednicotinamide adenine dinucleotide| + H+ + 11-Deoxycorticosterone <=> NAD+|NAD|Nicotinamideadenine dinucleotide|DPN|Diphosphopyridinenucleotide|Nadide| + 5alpha-Dihydrodeoxycorticosterone

8536. R9539
   Oxygen + 5alpha-Dihydrodeoxycorticosterone <=> Hydrogen peroxide|H2O2|Oxydol| + 11-Deoxycorticosterone

8537. R14247
   NADPH + Oxygen + H+ + Progesterone <=> H2O + NADP+|NADP|Nicotinamideadenine dinucleotide phosphate|beta-Nicotinamideadenine dinucleotide phosphate|TPN|Triphosphopyridinenucleotide| + 11-Deoxycorticosterone

8538. R14716
   H2O + NADP+|NADP|Nicotinamideadenine dinucleotide phosphate|beta-Nicotinamideadenine dinucleotide phosphate|TPN|Triphosphopyridinenucleotide| + 2beta,21-Dihydroxypregn-4-ene-3,20-dione <=> NADPH + Oxygen + H+ + 11-Deoxycorticosterone

8539. R14721
   H2O + NADP+|NADP|Nicotinamideadenine dinucleotide phosphate|beta-Nicotinamideadenine dinucleotide phosphate|TPN|Triphosphopyridinenucleotide| + 4-Pregnene-16alpha,21-diol-3,20-dione <=> NADPH + Oxygen + H+ + 11-Deoxycorticosterone

8540. R14802
   H2O + NADP+|NADP|Nicotinamideadenine dinucleotide phosphate|beta-Nicotinamideadenine dinucleotide phosphate|TPN|Triphosphopyridinenucleotide| + Corticosterone <=> NADPH + Oxygen + H+ + 11-Deoxycorticosterone

8541. R14843
   H2O + NADP+|NADP|Nicotinamideadenine dinucleotide phosphate|beta-Nicotinamideadenine dinucleotide phosphate|TPN|Triphosphopyridinenucleotide| + 11-Deoxycortisol <=> NADPH + Oxygen + H+ + 11-Deoxycorticosterone

8542. R16487
   NADH|DPNH|Reducednicotinamide adenine dinucleotide| + Oxygen + H+ + Progesterone <=> H2O + NAD+|NAD|Nicotinamideadenine dinucleotide|DPN|Diphosphopyridinenucleotide|Nadide| + 11-Deoxycorticosterone

8543. R16851
   H2O + NAD+|NAD|Nicotinamideadenine dinucleotide|DPN|Diphosphopyridinenucleotide|Nadide| + 2beta,21-Dihydroxypregn-4-ene-3,20-dione <=> NADH|DPNH|Reducednicotinamide adenine dinucleotide| + Oxygen + H+ + 11-Deoxycorticosterone

8544. R16855
   H2O + NAD+|NAD|Nicotinamideadenine dinucleotide|DPN|Diphosphopyridinenucleotide|Nadide| + 4-Pregnene-16alpha,21-diol-3,20-dione <=> NADH|DPNH|Reducednicotinamide adenine dinucleotide| + Oxygen + H+ + 11-Deoxycorticosterone

8545. R16933
   H2O + NAD+|NAD|Nicotinamideadenine dinucleotide|DPN|Diphosphopyridinenucleotide|Nadide| + Corticosterone <=> NADH|DPNH|Reducednicotinamide adenine dinucleotide| + Oxygen + H+ + 11-Deoxycorticosterone

8546. R16986
   H2O + NAD+|NAD|Nicotinamideadenine dinucleotide|DPN|Diphosphopyridinenucleotide|Nadide| + 11-Deoxycortisol <=> NADH|DPNH|Reducednicotinamide adenine dinucleotide| + Oxygen + H+ + 11-Deoxycorticosterone

8547. R18436
   2 NADPH + Oxygen + H+ + Deoxycorticosterone acetate <=> H2O + 2 NADP+|NADP|Nicotinamideadenine dinucleotide phosphate|beta-Nicotinamideadenine dinucleotide phosphate|TPN|Triphosphopyridinenucleotide| + Acetate + 11-Deoxycorticosterone

8548. R18517
   2 NADPH + Oxygen + H+ + 21-Hydroxypregn-4-ene-3,20-dione hydrogen succinate <=> H2O + 2 NADP+|NADP|Nicotinamideadenine dinucleotide phosphate|beta-Nicotinamideadenine dinucleotide phosphate|TPN|Triphosphopyridinenucleotide| + Succinate + 11-Deoxycorticosterone

8549. R20521
   Oxygen + 2 H+ + 11-Deoxycorticosterone <=> H2O + 2beta,21-Dihydroxypregn-4-ene-3,20-dione

8550. R22069
   NADH|DPNH|Reducednicotinamide adenine dinucleotide| + H+ + 2beta,21-Dihydroxypregn-4-ene-3,20-dione <=> H2O + NAD+|NAD|Nicotinamideadenine dinucleotide|DPN|Diphosphopyridinenucleotide|Nadide| + 11-Deoxycorticosterone

8551. R20522
   Oxygen + 2 H+ + 11-Deoxycorticosterone <=> H2O + 4-Pregnene-16alpha,21-diol-3,20-dione

8552. R13647
   NADPH + Oxygen + H+ + 4-Pregnene-16alpha,21-diol-3,20-dione <=> H2O + NADP+|NADP|Nicotinamideadenine dinucleotide phosphate|beta-Nicotinamideadenine dinucleotide phosphate|TPN|Triphosphopyridinenucleotide| + 16alpha-Hydroxycorticosterone

8553. R14553
   NADPH + Oxygen + H+ + Corticosterone <=> H2O + NADP+|NADP|Nicotinamideadenine dinucleotide phosphate|beta-Nicotinamideadenine dinucleotide phosphate|TPN|Triphosphopyridinenucleotide| + 16alpha-Hydroxycorticosterone

8554. R15837
   NADH|DPNH|Reducednicotinamide adenine dinucleotide| + Oxygen + H+ + 4-Pregnene-16alpha,21-diol-3,20-dione <=> H2O + NAD+|NAD|Nicotinamideadenine dinucleotide|DPN|Diphosphopyridinenucleotide|Nadide| + 16alpha-Hydroxycorticosterone

8555. R16828
   NADH|DPNH|Reducednicotinamide adenine dinucleotide| + Oxygen + H+ + Corticosterone <=> H2O + NAD+|NAD|Nicotinamideadenine dinucleotide|DPN|Diphosphopyridinenucleotide|Nadide| + 16alpha-Hydroxycorticosterone

8556. R20124
   Oxygen + 2 H+ + 4-Pregnene-16alpha,21-diol-3,20-dione <=> H2O + 16alpha-Hydroxycorticosterone

8557. R20508
   Oxygen + 2 H+ + Corticosterone <=> H2O + 16alpha-Hydroxycorticosterone

8558. R2315
   NADH|DPNH|Reducednicotinamide adenine dinucleotide| + H+ + Acetyleugenol <=> NAD+|NAD|Nicotinamideadenine dinucleotide|DPN|Diphosphopyridinenucleotide|Nadide| + Acetaldehyde + Eugenol

8559. R2319
   NADH|DPNH|Reducednicotinamide adenine dinucleotide| + H+ + Pregnenolone acetate <=> NAD+|NAD|Nicotinamideadenine dinucleotide|DPN|Diphosphopyridinenucleotide|Nadide| + Acetaldehyde + Pregnenolone

8560. R1474
   NADPH + H+ + Progesterone <=> NADP+|NADP|Nicotinamideadenine dinucleotide phosphate|beta-Nicotinamideadenine dinucleotide phosphate|TPN|Triphosphopyridinenucleotide| + Pregnenolone

8561. R2618
   NADPH + H+ + Pregnenolone acetate <=> NADP+|NADP|Nicotinamideadenine dinucleotide phosphate|beta-Nicotinamideadenine dinucleotide phosphate|TPN|Triphosphopyridinenucleotide| + Acetaldehyde + Pregnenolone

8562. R6153
   NADH|DPNH|Reducednicotinamide adenine dinucleotide| + H+ + 16,17-Didehydropregnenolone <=> NAD+|NAD|Nicotinamideadenine dinucleotide|DPN|Diphosphopyridinenucleotide|Nadide| + Pregnenolone

8563. R6657
   NADPH + H+ + 16,17-Didehydropregnenolone <=> NADP+|NADP|Nicotinamideadenine dinucleotide phosphate|beta-Nicotinamideadenine dinucleotide phosphate|TPN|Triphosphopyridinenucleotide| + Pregnenolone

8564. R6896
   H2O + NAD+|NAD|Nicotinamideadenine dinucleotide|DPN|Diphosphopyridinenucleotide|Nadide| + Irehine <=> NADH|DPNH|Reducednicotinamide adenine dinucleotide| + H+ + Dimethylamine + Pregnenolone

8565. R7456
   H2O + NADP+|NADP|Nicotinamideadenine dinucleotide phosphate|beta-Nicotinamideadenine dinucleotide phosphate|TPN|Triphosphopyridinenucleotide| + Irehine <=> NADPH + H+ + Dimethylamine + Pregnenolone

8566. R9079
   H2O + Oxygen + Irehine <=> Hydrogen peroxide|H2O2|Oxydol| + Dimethylamine + Pregnenolone

8567. R9676
   Oxygen + Pregnenolone <=> Hydrogen peroxide|H2O2|Oxydol| + 16,17-Didehydropregnenolone

8568. R6776
   Oxygen + Pimeloyl-[acyl-carrier protein] methyl ester <=> Hydrogen peroxide|H2O2|Oxydol| + Enoylpimeloyl-[acp] methyl ester

8569. R6077
   NAD+|NAD|Nicotinamideadenine dinucleotide|DPN|Diphosphopyridinenucleotide|Nadide| + Pimeloyl-[acyl-carrier protein] methyl ester <=> NADH|DPNH|Reducednicotinamide adenine dinucleotide| + H+ + Enoylpimeloyl-[acp] methyl ester

8570. R6816
   FAD + Pimeloyl-[acyl-carrier protein] methyl ester <=> FADH2 + Enoylpimeloyl-[acp] methyl ester

8571. R21497
   NADH|DPNH|Reducednicotinamide adenine dinucleotide| + Oxygen + H+ + Pimeloyl-[acyl-carrier protein] methyl ester <=> 2 H2O + NAD+|NAD|Nicotinamideadenine dinucleotide|DPN|Diphosphopyridinenucleotide|Nadide| + Enoylpimeloyl-[acp] methyl ester

8572. R2320
   NADH|DPNH|Reducednicotinamide adenine dinucleotide| + H+ + Testosterone isocaproate <=> NAD+|NAD|Nicotinamideadenine dinucleotide|DPN|Diphosphopyridinenucleotide|Nadide| + Testosterone + 4-Methylpentanal

8573. R2619
   NADPH + H+ + Testosterone isocaproate <=> NADP+|NADP|Nicotinamideadenine dinucleotide phosphate|beta-Nicotinamideadenine dinucleotide phosphate|TPN|Triphosphopyridinenucleotide| + Testosterone + 4-Methylpentanal

8574. R11535
   NADH|DPNH|Reducednicotinamide adenine dinucleotide| + Oxygen + H+ + Cholestane <=> H2O + NAD+|NAD|Nicotinamideadenine dinucleotide|DPN|Diphosphopyridinenucleotide|Nadide| + Pregnane + 4-Methylpentanal

8575. R11531
   NADH|DPNH|Reducednicotinamide adenine dinucleotide| + Oxygen + H+ + 5beta-Cholanic acid <=> H2O + NAD+|NAD|Nicotinamideadenine dinucleotide|DPN|Diphosphopyridinenucleotide|Nadide| + 3-Oxopropanoate + Pregnane

8576. R11534
   NADH|DPNH|Reducednicotinamide adenine dinucleotide| + Oxygen + H+ + 5alpha-Cholane <=> H2O + NAD+|NAD|Nicotinamideadenine dinucleotide|DPN|Diphosphopyridinenucleotide|Nadide| + Propanal + Pregnane

8577. R11641
   NADH|DPNH|Reducednicotinamide adenine dinucleotide| + Oxygen + H+ + Pregnane <=> H2O + NAD+|NAD|Nicotinamideadenine dinucleotide|DPN|Diphosphopyridinenucleotide|Nadide| + Acetaldehyde + 5alpha-Androstane

8578. R11533
   NADH|DPNH|Reducednicotinamide adenine dinucleotide| + Oxygen + H+ + 5alpha-Cholane <=> H2O + NAD+|NAD|Nicotinamideadenine dinucleotide|DPN|Diphosphopyridinenucleotide|Nadide| + 5alpha-Androstane + Pentan-2-one

8579. R11621
   NADH|DPNH|Reducednicotinamide adenine dinucleotide| + Oxygen + H+ + Pregnan-21-ol <=> H2O + NAD+|NAD|Nicotinamideadenine dinucleotide|DPN|Diphosphopyridinenucleotide|Nadide| + Glycolaldehyde + 5alpha-Androstane

8580. R11642
   NADH|DPNH|Reducednicotinamide adenine dinucleotide| + Oxygen + H+ + 5alpha-Androstane <=> H2O + NAD+|NAD|Nicotinamideadenine dinucleotide|DPN|Diphosphopyridinenucleotide|Nadide| + Formaldehyde + Estrane

8581. R11530
   NADH|DPNH|Reducednicotinamide adenine dinucleotide| + Oxygen + H+ + Estrane <=> H2O + NAD+|NAD|Nicotinamideadenine dinucleotide|DPN|Diphosphopyridinenucleotide|Nadide| + Formaldehyde + 5alpha-Gonane

8582. R13894
   NADPH + Oxygen + H+ + 5alpha-Gonane <=> H2O + NADP+|NADP|Nicotinamideadenine dinucleotide phosphate|beta-Nicotinamideadenine dinucleotide phosphate|TPN|Triphosphopyridinenucleotide| + Sterol

8583. R16123
   NADH|DPNH|Reducednicotinamide adenine dinucleotide| + Oxygen + H+ + 5alpha-Gonane <=> H2O + NAD+|NAD|Nicotinamideadenine dinucleotide|DPN|Diphosphopyridinenucleotide|Nadide| + Sterol

8584. R2321
   NADH|DPNH|Reducednicotinamide adenine dinucleotide| + H+ + Cortancyl <=> NAD+|NAD|Nicotinamideadenine dinucleotide|DPN|Diphosphopyridinenucleotide|Nadide| + Acetaldehyde + Prednisone

8585. R2323
   NADH|DPNH|Reducednicotinamide adenine dinucleotide| + H+ + 11beta,21-Dihydroxypregn-4-ene-3,20-dione 21-acetate <=> NAD+|NAD|Nicotinamideadenine dinucleotide|DPN|Diphosphopyridinenucleotide|Nadide| + Acetaldehyde + Corticosterone

8586. R2622
   NADPH + H+ + 11beta,21-Dihydroxypregn-4-ene-3,20-dione 21-acetate <=> NADP+|NADP|Nicotinamideadenine dinucleotide phosphate|beta-Nicotinamideadenine dinucleotide phosphate|TPN|Triphosphopyridinenucleotide| + Acetaldehyde + Corticosterone

8587. R5801
   NADH|DPNH|Reducednicotinamide adenine dinucleotide| + H+ + Corticosterone <=> NAD+|NAD|Nicotinamideadenine dinucleotide|DPN|Diphosphopyridinenucleotide|Nadide| + 11beta,21-Dihydroxy-5beta-pregnane-3,20-dione

8588. R2324
   NADH|DPNH|Reducednicotinamide adenine dinucleotide| + H+ + 2-Ethylhexyl-4-hydroxybenzoate <=> NAD+|NAD|Nicotinamideadenine dinucleotide|DPN|Diphosphopyridinenucleotide|Nadide| + 4-Hydroxybenzaldehyde + 2-Ethylhexan-1-ol

8589. R2476
   NADH|DPNH|Reducednicotinamide adenine dinucleotide| + H+ + 2-Ethylhexyl phthalate <=> NAD+|NAD|Nicotinamideadenine dinucleotide|DPN|Diphosphopyridinenucleotide|Nadide| + 2-Ethylhexan-1-ol + 2-Carboxybenzaldehyde

8590. R2623
   NADPH + H+ + 2-Ethylhexyl-4-hydroxybenzoate <=> NADP+|NADP|Nicotinamideadenine dinucleotide phosphate|beta-Nicotinamideadenine dinucleotide phosphate|TPN|Triphosphopyridinenucleotide| + 4-Hydroxybenzaldehyde + 2-Ethylhexan-1-ol

8591. R2778
   NADPH + H+ + 2-Ethylhexyl phthalate <=> NADP+|NADP|Nicotinamideadenine dinucleotide phosphate|beta-Nicotinamideadenine dinucleotide phosphate|TPN|Triphosphopyridinenucleotide| + 2-Ethylhexan-1-ol + 2-Carboxybenzaldehyde

8592. R11667
   NADH|DPNH|Reducednicotinamide adenine dinucleotide| + Oxygen + H+ + 2-Ethylhexan-1-ol <=> H2O + NAD+|NAD|Nicotinamideadenine dinucleotide|DPN|Diphosphopyridinenucleotide|Nadide| + Butanal + 1-Butanol

8593. R2402
   NADH|DPNH|Reducednicotinamide adenine dinucleotide| + H+ + Butonate <=> NAD+|NAD|Nicotinamideadenine dinucleotide|DPN|Diphosphopyridinenucleotide|Nadide| + Butanal + Metrifonate

8594. R2465
   NADH|DPNH|Reducednicotinamide adenine dinucleotide| + H+ + O-Butanoylcarnitine <=> NAD+|NAD|Nicotinamideadenine dinucleotide|DPN|Diphosphopyridinenucleotide|Nadide| + L-Carnitine + Butanal

8595. R2472
   NADH|DPNH|Reducednicotinamide adenine dinucleotide| + H+ + Phorbol 13-butanoate <=> NAD+|NAD|Nicotinamideadenine dinucleotide|DPN|Diphosphopyridinenucleotide|Nadide| + Butanal + Phorbol

8596. R2481
   NADH|DPNH|Reducednicotinamide adenine dinucleotide| + H+ + Phorbol 12,13-dibutanoate <=> NAD+|NAD|Nicotinamideadenine dinucleotide|DPN|Diphosphopyridinenucleotide|Nadide| + Butanal + Phorbol 13-butanoate

8597. R2700
   NADPH + H+ + Butonate <=> NADP+|NADP|Nicotinamideadenine dinucleotide phosphate|beta-Nicotinamideadenine dinucleotide phosphate|TPN|Triphosphopyridinenucleotide| + Butanal + Metrifonate

8598. R2766
   NADPH + H+ + O-Butanoylcarnitine <=> NADP+|NADP|Nicotinamideadenine dinucleotide phosphate|beta-Nicotinamideadenine dinucleotide phosphate|TPN|Triphosphopyridinenucleotide| + L-Carnitine + Butanal

8599. R2773
   NADPH + H+ + Phorbol 13-butanoate <=> NADP+|NADP|Nicotinamideadenine dinucleotide phosphate|beta-Nicotinamideadenine dinucleotide phosphate|TPN|Triphosphopyridinenucleotide| + Butanal + Phorbol

8600. R2783
   NADPH + H+ + Phorbol 12,13-dibutanoate <=> NADP+|NADP|Nicotinamideadenine dinucleotide phosphate|beta-Nicotinamideadenine dinucleotide phosphate|TPN|Triphosphopyridinenucleotide| + Butanal + Phorbol 13-butanoate

8601. R2820
   NADPH + H+ + 5'-Butyrylphosphoinosine <=> NADP+|NADP|Nicotinamideadenine dinucleotide phosphate|beta-Nicotinamideadenine dinucleotide phosphate|TPN|Triphosphopyridinenucleotide| + IMP + Butanal

8602. R3097
   NADPH + H+ + Butyryl-[acp] <=> NADP+|NADP|Nicotinamideadenine dinucleotide phosphate|beta-Nicotinamideadenine dinucleotide phosphate|TPN|Triphosphopyridinenucleotide| + Thiol + Butanal

8603. R3162
   NADP+|NADP|Nicotinamideadenine dinucleotide phosphate|beta-Nicotinamideadenine dinucleotide phosphate|TPN|Triphosphopyridinenucleotide| + Thiol + Butanal <=> NADPH + Butyryl-[acp]

8604. R6793
   Oxygen + Butyryl-[acp] <=> Hydrogen peroxide|H2O2|Oxydol| + But-2-enoyl-[acyl-carrier protein]

8605. R6777
   Oxygen + 4-Trimethylammoniobutanoyl-CoA <=> Hydrogen peroxide|H2O2|Oxydol| + (E)-4-(Trimethylammonio)but-2-enoyl-CoA

8606. R6095
   NADH|DPNH|Reducednicotinamide adenine dinucleotide| + H+ + (E)-4-(Trimethylammonio)but-2-enoyl-CoA <=> NAD+|NAD|Nicotinamideadenine dinucleotide|DPN|Diphosphopyridinenucleotide|Nadide| + 4-Trimethylammoniobutanoyl-CoA

8607. R3147
   NADP+|NADP|Nicotinamideadenine dinucleotide phosphate|beta-Nicotinamideadenine dinucleotide phosphate|TPN|Triphosphopyridinenucleotide| + CoA|CoenzymeA|CoA-SH| + 4-Trimethylammoniobutanal <=> NADPH + 4-Trimethylammoniobutanoyl-CoA

8608. R6581
   NADPH + H+ + (E)-4-(Trimethylammonio)but-2-enoyl-CoA <=> NADP+|NADP|Nicotinamideadenine dinucleotide phosphate|beta-Nicotinamideadenine dinucleotide phosphate|TPN|Triphosphopyridinenucleotide| + 4-Trimethylammoniobutanoyl-CoA

8609. R6819
   FADH2 + (E)-4-(Trimethylammonio)but-2-enoyl-CoA <=> FAD + 4-Trimethylammoniobutanoyl-CoA

8610. R13981
   NADPH + Oxygen + H+ + 4-Trimethylammoniobutanoyl-CoA <=> H2O + NADP+|NADP|Nicotinamideadenine dinucleotide phosphate|beta-Nicotinamideadenine dinucleotide phosphate|TPN|Triphosphopyridinenucleotide| + L-Carnitinyl-CoA

8611. R16213
   NADH|DPNH|Reducednicotinamide adenine dinucleotide| + Oxygen + H+ + 4-Trimethylammoniobutanoyl-CoA <=> H2O + NAD+|NAD|Nicotinamideadenine dinucleotide|DPN|Diphosphopyridinenucleotide|Nadide| + L-Carnitinyl-CoA

8612. R20299
   Oxygen + 2 H+ + 4-Trimethylammoniobutanoyl-CoA <=> H2O + L-Carnitinyl-CoA

8613. R117714
   Acetyl-CoA|Acetylcoenzyme A| + L-Carnitine <=> Acetate + L-Carnitinyl-CoA

8614. R117924
   Succinyl-CoA + L-Carnitine <=> Succinate + L-Carnitinyl-CoA

8615. R118055
   Carboxylate + L-Carnitinyl-CoA <=> Acyl-CoA|Acylcoenzyme A| + L-Carnitine

8616. R2456
   NADH|DPNH|Reducednicotinamide adenine dinucleotide| + H+ + O-Acetylcarnitine <=> NAD+|NAD|Nicotinamideadenine dinucleotide|DPN|Diphosphopyridinenucleotide|Nadide| + Acetaldehyde + L-Carnitine

8617. R2325
   NADH|DPNH|Reducednicotinamide adenine dinucleotide| + H+ + 27-O-Demethylrifamycin SV <=> NAD+|NAD|Nicotinamideadenine dinucleotide|DPN|Diphosphopyridinenucleotide|Nadide| + Acetaldehyde + 27-O-Demethyl-25-O-desacetylrifamycin SV

8618. R2749
   NADPH + H+ + 27-O-Demethylrifamycin SV <=> NADP+|NADP|Nicotinamideadenine dinucleotide phosphate|beta-Nicotinamideadenine dinucleotide phosphate|TPN|Triphosphopyridinenucleotide| + Acetaldehyde + 27-O-Demethyl-25-O-desacetylrifamycin SV

8619. R10127
   NADH|DPNH|Reducednicotinamide adenine dinucleotide| + H+ + Demethyl-desacetyl-rifamycin S <=> NAD+|NAD|Nicotinamideadenine dinucleotide|DPN|Diphosphopyridinenucleotide|Nadide| + 27-O-Demethyl-25-O-desacetylrifamycin SV

8620. R18460
   2 NADPH + Oxygen + H+ + 27-O-Demethylrifamycin SV <=> H2O + 2 NADP+|NADP|Nicotinamideadenine dinucleotide phosphate|beta-Nicotinamideadenine dinucleotide phosphate|TPN|Triphosphopyridinenucleotide| + Acetate + 27-O-Demethyl-25-O-desacetylrifamycin SV

8621. R28321
   D-Glucose + 27-O-Demethylrifamycin SV <=> 6-Acetyl-D-glucose + 27-O-Demethyl-25-O-desacetylrifamycin SV

8622. R28635
   L-Serine + 27-O-Demethylrifamycin SV <=> O-Acetyl-L-serine + 27-O-Demethyl-25-O-desacetylrifamycin SV

8623. R29067
   Choline + 27-O-Demethylrifamycin SV <=> Acetylcholine + 27-O-Demethyl-25-O-desacetylrifamycin SV

8624. R29424
   Methanol + 27-O-Demethylrifamycin SV <=> 27-O-Demethyl-25-O-desacetylrifamycin SV + Methyl acetate

8625. R29732
   Phenol + 27-O-Demethylrifamycin SV <=> Phenyl acetate + 27-O-Demethyl-25-O-desacetylrifamycin SV

8626. R30178
   Cellobiose + 27-O-Demethylrifamycin SV <=> Acetyl-maltose + 27-O-Demethyl-25-O-desacetylrifamycin SV

8627. R30470
   Orthophosphate + 27-O-Demethylrifamycin SV <=> Acetyl phosphate + 27-O-Demethyl-25-O-desacetylrifamycin SV

8628. R30618
   L-Homoserine + 27-O-Demethylrifamycin SV <=> O-Acetyl-L-homoserine + 27-O-Demethyl-25-O-desacetylrifamycin SV

8629. R30842
   N-Acetylneuraminate + 27-O-Demethylrifamycin SV <=> N-Acetyl-7-O-acetylneuraminate + 27-O-Demethyl-25-O-desacetylrifamycin SV

8630. R30843
   N-Acetylneuraminate + 27-O-Demethylrifamycin SV <=> N-Acetyl-4-O-acetylneuraminate + 27-O-Demethyl-25-O-desacetylrifamycin SV

8631. R30844
   N-Acetylneuraminate + 27-O-Demethylrifamycin SV <=> N-Acetyl-9-O-acetylneuraminate + 27-O-Demethyl-25-O-desacetylrifamycin SV

8632. R31345
   ADP-ribose + 27-O-Demethylrifamycin SV <=> 27-O-Demethyl-25-O-desacetylrifamycin SV + O-Acetyl-ADP-ribose

8633. R31512
   L-Carnitine + 27-O-Demethylrifamycin SV <=> O-Acetylcarnitine + 27-O-Demethyl-25-O-desacetylrifamycin SV

8634. R32006
   (-)-Menthol + 27-O-Demethylrifamycin SV <=> (-)-Menthyl acetate + 27-O-Demethyl-25-O-desacetylrifamycin SV

8635. R32265
   Ethanol + 27-O-Demethylrifamycin SV <=> Ethyl acetate + 27-O-Demethyl-25-O-desacetylrifamycin SV

8636. R32624
   Hydroquinone + 27-O-Demethylrifamycin SV <=> 4-Hydroxyphenyl acetate + 27-O-Demethyl-25-O-desacetylrifamycin SV

8637. R10835
   2 H2O + Acrolein + 4-Hydroxyphenyl acetate <=> Hydrogen peroxide|H2O2|Oxydol| + Acetate + 4-Hydroxydihydrocinnamaldehyde

8638. R6034
   NADH|DPNH|Reducednicotinamide adenine dinucleotide| + H+ + 4-Hydroxycinnamyl aldehyde <=> NAD+|NAD|Nicotinamideadenine dinucleotide|DPN|Diphosphopyridinenucleotide|Nadide| + 4-Hydroxydihydrocinnamaldehyde

8639. R6512
   NADPH + H+ + 4-Hydroxycinnamyl aldehyde <=> NADP+|NADP|Nicotinamideadenine dinucleotide phosphate|beta-Nicotinamideadenine dinucleotide phosphate|TPN|Triphosphopyridinenucleotide| + 4-Hydroxydihydrocinnamaldehyde

8640. R9515
   Oxygen + 4-Hydroxydihydrocinnamaldehyde <=> Hydrogen peroxide|H2O2|Oxydol| + 4-Hydroxycinnamyl aldehyde

8641. R6778
   Oxygen + Short-chain acyl-CoA <=> Hydrogen peroxide|H2O2|Oxydol| + 2,3-Dehydroacyl-CoA

8642. R6781
   Oxygen + Acyl-[acyl-carrier protein] <=> Hydrogen peroxide|H2O2|Oxydol| + trans-2,3-Dehydroacyl-[acyl-carrier protein]

8643. R6782
   Oxygen + Stearoyl-CoA <=> Hydrogen peroxide|H2O2|Oxydol| + (2E)-Octadecenoyl-CoA

8644. R6132
   NADH|DPNH|Reducednicotinamide adenine dinucleotide| + H+ + (2E)-Octadecenoyl-CoA <=> NAD+|NAD|Nicotinamideadenine dinucleotide|DPN|Diphosphopyridinenucleotide|Nadide| + Stearoyl-CoA

8645. R2326
   NADH|DPNH|Reducednicotinamide adenine dinucleotide| + H+ + 3-Methoxy-16-methylestra-1,3,5(10)-triene-16beta,17beta-diol 17-acetate <=> NAD+|NAD|Nicotinamideadenine dinucleotide|DPN|Diphosphopyridinenucleotide|Nadide| + Acetaldehyde + Mytatrienediol

8646. R2625
   NADPH + H+ + 3-Methoxy-16-methylestra-1,3,5(10)-triene-16beta,17beta-diol 17-acetate <=> NADP+|NADP|Nicotinamideadenine dinucleotide phosphate|beta-Nicotinamideadenine dinucleotide phosphate|TPN|Triphosphopyridinenucleotide| + Acetaldehyde + Mytatrienediol

8647. R18473
   2 NADPH + Oxygen + H+ + 3-Methoxy-16-methylestra-1,3,5(10)-triene-16beta,17beta-diol 17-acetate <=> H2O + 2 NADP+|NADP|Nicotinamideadenine dinucleotide phosphate|beta-Nicotinamideadenine dinucleotide phosphate|TPN|Triphosphopyridinenucleotide| + Acetate + Mytatrienediol

8648. R22916
   S-Adenosyl-L-methionine|S-Adenosylmethionine|AdoMet|SAM| + Mytatrienediol <=> S-Adenosyl-L-homocysteine|S-Adenosylhomocysteine| + H+ + 3-Methoxy-16-ethylestra-1,3,5(10)-triene-16beta,17beta-diol

8649. R23015
   S-Adenosyl-L-methionine|S-Adenosylmethionine|AdoMet|SAM| + 3-Methoxy-16-ethylestra-1,3,5(10)-triene-16beta,17beta-diol <=> S-Adenosyl-L-homocysteine|S-Adenosylhomocysteine| + H+ + 16-Propyl-3-methoxy-estra-1,3,5(10)-triene-16beta,17beta-diol

8650. R23008
   S-Adenosyl-L-methionine|S-Adenosylmethionine|AdoMet|SAM| + 16-Propyl-3-methoxy-estra-1,3,5(10)-triene-16beta,17beta-diol <=> S-Adenosyl-L-homocysteine|S-Adenosylhomocysteine| + H+ + 16-Butyl-3-methoxy-estra-1,3,5(10)-triene-16beta,17beta-diol

8651. R25286
   S-Adenosyl-L-methionine|S-Adenosylmethionine|AdoMet|SAM| + 16-Propyl-3-methoxy-estra-1,3,5(10)-triene-16beta,17beta-diol <=> S-Adenosyl-L-homocysteine|S-Adenosylhomocysteine| + 16-Butyl-3-methoxy-estra-1,3,5(10)-triene-16beta,17beta-diol

8652. R22716
   S-Adenosyl-L-methionine|S-Adenosylmethionine|AdoMet|SAM| + Norhyoscyamine <=> S-Adenosyl-L-homocysteine|S-Adenosylhomocysteine| + H+ + Atropine

8653. R11305
   NADH|DPNH|Reducednicotinamide adenine dinucleotide| + Oxygen + H+ + Hyoscyamine methylbromide <=> H2O + NAD+|NAD|Nicotinamideadenine dinucleotide|DPN|Diphosphopyridinenucleotide|Nadide| + Formaldehyde + Atropine

8654. R11638
   NADH|DPNH|Reducednicotinamide adenine dinucleotide| + Oxygen + H+ + Atropine <=> H2O + NAD+|NAD|Nicotinamideadenine dinucleotide|DPN|Diphosphopyridinenucleotide|Nadide| + Formaldehyde + Norhyoscyamine

8655. R2332
   NADH|DPNH|Reducednicotinamide adenine dinucleotide| + H+ + 16beta-Fluoro-17beta-hydroxyandrost-4-en-3-one propionate <=> NAD+|NAD|Nicotinamideadenine dinucleotide|DPN|Diphosphopyridinenucleotide|Nadide| + Propanal + 16alpha-Fluoro-17alpha-hydroxyandrost-4-en-3-one

8656. R2631
   NADPH + H+ + 16beta-Fluoro-17beta-hydroxyandrost-4-en-3-one propionate <=> NADP+|NADP|Nicotinamideadenine dinucleotide phosphate|beta-Nicotinamideadenine dinucleotide phosphate|TPN|Triphosphopyridinenucleotide| + Propanal + 16alpha-Fluoro-17alpha-hydroxyandrost-4-en-3-one

8657. R18499
   2 NADPH + Oxygen + H+ + 16beta-Fluoro-17beta-hydroxyandrost-4-en-3-one propionate <=> H2O + 2 NADP+|NADP|Nicotinamideadenine dinucleotide phosphate|beta-Nicotinamideadenine dinucleotide phosphate|TPN|Triphosphopyridinenucleotide| + Propanoate + 16alpha-Fluoro-17alpha-hydroxyandrost-4-en-3-one

8658. R28218
   CoA|CoenzymeA|CoA-SH| + 16beta-Fluoro-17beta-hydroxyandrost-4-en-3-one propionate <=> Propanoyl-CoA + 16alpha-Fluoro-17alpha-hydroxyandrost-4-en-3-one

8659. R31704
   L-Carnitine + 16beta-Fluoro-17beta-hydroxyandrost-4-en-3-one propionate <=> O-Propanoylcarnitine + 16alpha-Fluoro-17alpha-hydroxyandrost-4-en-3-one

8660. R32898
   Testosterone + 16beta-Fluoro-17beta-hydroxyandrost-4-en-3-one propionate <=> Testosterone propionate + 16alpha-Fluoro-17alpha-hydroxyandrost-4-en-3-one

8661. R38268
   Propanoyl phosphate + 16alpha-Fluoro-17alpha-hydroxyandrost-4-en-3-one <=> Orthophosphate + 16beta-Fluoro-17beta-hydroxyandrost-4-en-3-one propionate

8662. R40362
   AMP + 16beta-Fluoro-17beta-hydroxyandrost-4-en-3-one propionate <=> Propionyladenylate + 16alpha-Fluoro-17alpha-hydroxyandrost-4-en-3-one

8663. R126569
   H2O + 16beta-Fluoro-17beta-hydroxyandrost-4-en-3-one propionate <=> Propanoate + 16alpha-Fluoro-17alpha-hydroxyandrost-4-en-3-one

8664. R14114
   NADPH + Oxygen + H+ + Propanoate <=> H2O + NADP+|NADP|Nicotinamideadenine dinucleotide phosphate|beta-Nicotinamideadenine dinucleotide phosphate|TPN|Triphosphopyridinenucleotide| + 3-Hydroxypropanoate

8665. R1097
   NADP+|NADP|Nicotinamideadenine dinucleotide phosphate|beta-Nicotinamideadenine dinucleotide phosphate|TPN|Triphosphopyridinenucleotide| + Very-long-chain (3R)-3-hydroxyacyl-CoA <=> NADPH + H+ + Very-long-chain 3-oxoacyl-CoA

8666. R1098
   NADPH + H+ + D-arabino-Hex-3-ulose 6-phosphate <=> NADP+|NADP|Nicotinamideadenine dinucleotide phosphate|beta-Nicotinamideadenine dinucleotide phosphate|TPN|Triphosphopyridinenucleotide| + D-Mannitol 1-phosphate

8667. R1100
   NADPH + H+ + Aldohexose 6-phosphate <=> NADP+|NADP|Nicotinamideadenine dinucleotide phosphate|beta-Nicotinamideadenine dinucleotide phosphate|TPN|Triphosphopyridinenucleotide| + D-Mannitol 1-phosphate

8668. R1426
   NADPH + H+ + D-Fructose 6-phosphate <=> NADP+|NADP|Nicotinamideadenine dinucleotide phosphate|beta-Nicotinamideadenine dinucleotide phosphate|TPN|Triphosphopyridinenucleotide| + D-Mannitol 1-phosphate

8669. R1427
   NADPH + H+ + D-Fructose 1-phosphate <=> NADP+|NADP|Nicotinamideadenine dinucleotide phosphate|beta-Nicotinamideadenine dinucleotide phosphate|TPN|Triphosphopyridinenucleotide| + D-Mannitol 1-phosphate

8670. R1515
   NADPH + H+ + Fructose 1-phosphate(pyranose) <=> NADP+|NADP|Nicotinamideadenine dinucleotide phosphate|beta-Nicotinamideadenine dinucleotide phosphate|TPN|Triphosphopyridinenucleotide| + D-Mannitol 1-phosphate

8671. R10579
   Hydrogen peroxide|H2O2|Oxydol| + D-Mannitol 1-phosphate <=> 2 H2O + D-arabino-Hex-3-ulose 6-phosphate

8672. R1520
   NADPH + H+ + 3-Dehydro-D-glucose 6-phosphate <=> NADP+|NADP|Nicotinamideadenine dinucleotide phosphate|beta-Nicotinamideadenine dinucleotide phosphate|TPN|Triphosphopyridinenucleotide| + D-arabino-Hex-3-ulose 6-phosphate

8673. R41174
   4-Phospho-D-erythronate + S-Methyl-1-thio-D-glycerate <=> CO2 + Methanethiol + D-arabino-Hex-3-ulose 6-phosphate

8674. R3126
   NADP+|NADP|Nicotinamideadenine dinucleotide phosphate|beta-Nicotinamideadenine dinucleotide phosphate|TPN|Triphosphopyridinenucleotide| + Methanethiol + D-Glyceraldehyde <=> NADPH + S-Methyl-1-thio-D-glycerate

8675. R40582
   Pyruvate + S-Methyl-1-thio-D-glycerate <=> CO2 + Methanethiol + (4S)-4,5-Dihydroxypentan-2,3-dione

8676. R10270
   NADH|DPNH|Reducednicotinamide adenine dinucleotide| + H+ + Dimethyl disulfide <=> NAD+|NAD|Nicotinamideadenine dinucleotide|DPN|Diphosphopyridinenucleotide|Nadide| + 2 Methanethiol

8677. R2333
   NADH|DPNH|Reducednicotinamide adenine dinucleotide| + H+ + 17beta-Hydroxy-5alpha-androstane acetate <=> NAD+|NAD|Nicotinamideadenine dinucleotide|DPN|Diphosphopyridinenucleotide|Nadide| + Acetaldehyde + 5alpha-Androstan-17beta-ol

8678. R2339
   NADH|DPNH|Reducednicotinamide adenine dinucleotide| + H+ + 5alpha-Androstan-17beta-ol propionate <=> NAD+|NAD|Nicotinamideadenine dinucleotide|DPN|Diphosphopyridinenucleotide|Nadide| + Propanal + 5alpha-Androstan-17beta-ol

8679. R2632
   NADPH + H+ + 17beta-Hydroxy-5alpha-androstane acetate <=> NADP+|NADP|Nicotinamideadenine dinucleotide phosphate|beta-Nicotinamideadenine dinucleotide phosphate|TPN|Triphosphopyridinenucleotide| + Acetaldehyde + 5alpha-Androstan-17beta-ol

8680. R2638
   NADPH + H+ + 5alpha-Androstan-17beta-ol propionate <=> NADP+|NADP|Nicotinamideadenine dinucleotide phosphate|beta-Nicotinamideadenine dinucleotide phosphate|TPN|Triphosphopyridinenucleotide| + Propanal + 5alpha-Androstan-17beta-ol

8681. R9389
   Oxygen + 5alpha-Androstan-17beta-ol <=> Hydrogen peroxide|H2O2|Oxydol| + 5alpha-Androstan-2-en-17beta-ol

8682. R11376
   NADH|DPNH|Reducednicotinamide adenine dinucleotide| + Oxygen + H+ + 17-Propyl-5alpha-androst-2-en-17beta-ol <=> H2O + NAD+|NAD|Nicotinamideadenine dinucleotide|DPN|Diphosphopyridinenucleotide|Nadide| + Propanal + 5alpha-Androstan-2-en-17beta-ol

8683. R11399
   NADH|DPNH|Reducednicotinamide adenine dinucleotide| + Oxygen + H+ + 17-Methyl-5-alpha-androst-2-en-17-beta-ol <=> H2O + NAD+|NAD|Nicotinamideadenine dinucleotide|DPN|Diphosphopyridinenucleotide|Nadide| + Formaldehyde + 5alpha-Androstan-2-en-17beta-ol

8684. R23041
   S-Adenosyl-L-methionine|S-Adenosylmethionine|AdoMet|SAM| + 5alpha-Androstan-2-en-17beta-ol <=> S-Adenosyl-L-homocysteine|S-Adenosylhomocysteine| + H+ + 17-Methyl-5-alpha-androst-2-en-17-beta-ol

8685. R13633
   NADPH + Oxygen + H+ + 17-Methyl-5-alpha-androst-2-en-17-beta-ol <=> H2O + NADP+|NADP|Nicotinamideadenine dinucleotide phosphate|beta-Nicotinamideadenine dinucleotide phosphate|TPN|Triphosphopyridinenucleotide| + 17-Methyl-5alpha-androst-2-ene-1alpha,17beta-diol

8686. R15053
   NADH|DPNH|Reducednicotinamide adenine dinucleotide| + Oxygen + H+ + 17-Methyl-5-alpha-androst-2-en-17-beta-ol <=> H2O + NAD+|NAD|Nicotinamideadenine dinucleotide|DPN|Diphosphopyridinenucleotide|Nadide| + 17-Methyl-5alpha-androst-2-ene-1alpha,17beta-diol

8687. R20115
   Oxygen + 2 H+ + 17-Methyl-5-alpha-androst-2-en-17-beta-ol <=> H2O + 17-Methyl-5alpha-androst-2-ene-1alpha,17beta-diol

8688. R2334
   NADH|DPNH|Reducednicotinamide adenine dinucleotide| + H+ + 17abeta-Hydroxy-D-homoandrost-4-en-3-one propionate <=> NAD+|NAD|Nicotinamideadenine dinucleotide|DPN|Diphosphopyridinenucleotide|Nadide| + Propanal + 17abeta-Hydroxy-D-homoandrost-4-en-3-one

8689. R2633
   NADPH + H+ + 17abeta-Hydroxy-D-homoandrost-4-en-3-one propionate <=> NADP+|NADP|Nicotinamideadenine dinucleotide phosphate|beta-Nicotinamideadenine dinucleotide phosphate|TPN|Triphosphopyridinenucleotide| + Propanal + 17abeta-Hydroxy-D-homoandrost-4-en-3-one

8690. R18502
   2 NADPH + Oxygen + H+ + 17abeta-Hydroxy-D-homoandrost-4-en-3-one propionate <=> H2O + 2 NADP+|NADP|Nicotinamideadenine dinucleotide phosphate|beta-Nicotinamideadenine dinucleotide phosphate|TPN|Triphosphopyridinenucleotide| + Propanoate + 17abeta-Hydroxy-D-homoandrost-4-en-3-one

8691. R27820
   CoA|CoenzymeA|CoA-SH| + 17abeta-Hydroxy-D-homoandrost-4-en-3-one propionate <=> Propanoyl-CoA + 17abeta-Hydroxy-D-homoandrost-4-en-3-one

8692. R31518
   L-Carnitine + 17abeta-Hydroxy-D-homoandrost-4-en-3-one propionate <=> O-Propanoylcarnitine + 17abeta-Hydroxy-D-homoandrost-4-en-3-one

8693. R32786
   Testosterone + 17abeta-Hydroxy-D-homoandrost-4-en-3-one propionate <=> Testosterone propionate + 17abeta-Hydroxy-D-homoandrost-4-en-3-one

8694. R38270
   Orthophosphate + 17abeta-Hydroxy-D-homoandrost-4-en-3-one propionate <=> Propanoyl phosphate + 17abeta-Hydroxy-D-homoandrost-4-en-3-one

8695. R40355
   AMP + 17abeta-Hydroxy-D-homoandrost-4-en-3-one propionate <=> Propionyladenylate + 17abeta-Hydroxy-D-homoandrost-4-en-3-one

8696. R126565
   H2O + 17abeta-Hydroxy-D-homoandrost-4-en-3-one propionate <=> Propanoate + 17abeta-Hydroxy-D-homoandrost-4-en-3-one

8697. R14380
   NADPH + Oxygen + H+ + Propanal <=> H2O + NADP+|NADP|Nicotinamideadenine dinucleotide phosphate|beta-Nicotinamideadenine dinucleotide phosphate|TPN|Triphosphopyridinenucleotide| + Propanoate

8698. R16330
   NADH|DPNH|Reducednicotinamide adenine dinucleotide| + Oxygen + H+ + Propanal <=> H2O + NAD+|NAD|Nicotinamideadenine dinucleotide|DPN|Diphosphopyridinenucleotide|Nadide| + Propanoate

8699. R16351
   NADH|DPNH|Reducednicotinamide adenine dinucleotide| + Oxygen + H+ + Propanoate <=> H2O + NAD+|NAD|Nicotinamideadenine dinucleotide|DPN|Diphosphopyridinenucleotide|Nadide| + (S)-Lactate

8700. R14140
   NADPH + Oxygen + H+ + (S)-Lactaldehyde <=> H2O + NADP+|NADP|Nicotinamideadenine dinucleotide phosphate|beta-Nicotinamideadenine dinucleotide phosphate|TPN|Triphosphopyridinenucleotide| + (S)-Lactate

8701. R16446
   NADH|DPNH|Reducednicotinamide adenine dinucleotide| + Oxygen + H+ + (S)-Lactaldehyde <=> H2O + NAD+|NAD|Nicotinamideadenine dinucleotide|DPN|Diphosphopyridinenucleotide|Nadide| + (S)-Lactate

8702. R18122
   2 NADPH + Oxygen + H+ + 2,4-DP <=> H2O + 2 NADP+|NADP|Nicotinamideadenine dinucleotide phosphate|beta-Nicotinamideadenine dinucleotide phosphate|TPN|Triphosphopyridinenucleotide| + (S)-Lactate + 2,4-Dichlorophenol

8703. R18162
   2 NADPH + Oxygen + H+ + NOP <=> H2O + 2 NADP+|NADP|Nicotinamideadenine dinucleotide phosphate|beta-Nicotinamideadenine dinucleotide phosphate|TPN|Triphosphopyridinenucleotide| + (S)-Lactate + 2-Naphthol

8704. R18325
   2 NADPH + Oxygen + H+ + 2-(4-Chlorophenoxy)propionic acid <=> H2O + 2 NADP+|NADP|Nicotinamideadenine dinucleotide phosphate|beta-Nicotinamideadenine dinucleotide phosphate|TPN|Triphosphopyridinenucleotide| + (S)-Lactate + 4-Chlorophenol

8705. R12960
   NADPH + Oxygen + H+ + Chlorobenzene <=> H2O + NADP+|NADP|Nicotinamideadenine dinucleotide phosphate|beta-Nicotinamideadenine dinucleotide phosphate|TPN|Triphosphopyridinenucleotide| + 4-Chlorophenol

8706. R15070
   NADH|DPNH|Reducednicotinamide adenine dinucleotide| + Oxygen + H+ + Chlorobenzene <=> H2O + NAD+|NAD|Nicotinamideadenine dinucleotide|DPN|Diphosphopyridinenucleotide|Nadide| + 4-Chlorophenol

8707. R16824
   NADH|DPNH|Reducednicotinamide adenine dinucleotide| + Oxygen + H+ + 4-Chlorophenol <=> H2O + NAD+|NAD|Nicotinamideadenine dinucleotide|DPN|Diphosphopyridinenucleotide|Nadide| + 4-Chlorocatechol

8708. R12624
   NADH|DPNH|Reducednicotinamide adenine dinucleotide| + Oxygen + H+ + 1,4-Dichlorobenzene <=> NAD+|NAD|Nicotinamideadenine dinucleotide|DPN|Diphosphopyridinenucleotide|Nadide| + Cl- + 4-Chlorocatechol

8709. R12633
   NADH|DPNH|Reducednicotinamide adenine dinucleotide| + Oxygen + H+ + 4-Chloroaniline <=> NAD+|NAD|Nicotinamideadenine dinucleotide|DPN|Diphosphopyridinenucleotide|Nadide| + Ammonia + 4-Chlorocatechol